partial TCA cycle (obligate autotrophs) in an organism or community that the file does not name
Subsystem of filtered-Reactions.tbl (DriesClose/Validation-PaRMMoSaHN), a genome-scale metabolic model of an organism or community that the file does not name. It holds 21 reactions and 7 genes.

1. (S)-malate hydro-lyase (fumarate-forming) (rxn00799_c0), EC 4.2.1.2
   L-Malate <-> H2O + Fumarate  (cytosol)
   Genes: KMAKEL_05965

2. fumarate reductase (rxn08527_c0), EC 1.3.5.1
   Fumarate + Menaquinol 8 -> Succinate + Menaquinone 8  (cytosol)
   Genes: KMAKEL_05355 or KMAKEL_05360 or KMAKEL_16890

3. fumarate reductase complex (i.e. FRD, involved in anaerobic respiration, repressed in aerobic respiration) (rxn09272_c0), EC 1.3.5.1
   Succinate + Ubiquinone-8 -> Fumarate + Ubiquinol-8  (cytosol)
   Genes: KMAKEL_05355 or KMAKEL_05360 or KMAKEL_16890

4. fumarate reductase (rxn08528_c0), EC 1.3.5.1
   Fumarate + 2-Demethylmenaquinol 8 -> Succinate + 2-Demethylmenaquinone 8  (cytosol)
   Genes: KMAKEL_05355 or KMAKEL_05360 or KMAKEL_16890

5. Succinic dehydrogenase (rxn09417_c0), EC 1.3.5.1
   Succinate + Ubiquinone-6 -> Fumarate + Ubiquinol-6  (cytosol)
   Genes: KMAKEL_05355 or KMAKEL_05360 or KMAKEL_16890

6. succinate dehydrogenase (menaquinol 7:0 proton) (rxn13706_c0), EC 1.3.5.1
   Fumarate [cytosol] + mql7 [extracellular space] <-> Succinate [cytosol] + Menaquinone 7 [extracellular space]
   Genes: KMAKEL_05355 or KMAKEL_05360 or KMAKEL_16890

7. succinate dehydrogenase (methylmenaquinol 7: 0proton) (rxn13707_c0), EC 1.3.5.1
   Fumarate [cytosol] + methymenaquinol 7 [extracellular space] -> Succinate [cytosol] + methylmenaquinone 7 [extracellular space]
   Genes: KMAKEL_05355 or KMAKEL_05360 or KMAKEL_16890

8. citrate hydroxymutase (rxn00973_c0), EC 4.2.1.3, 4.2.1.4
   Citrate <-> Isocitrate  (cytosol)
   Genes: KMAKEL_08245 or KMAKEL_11535

9. Isocitrate:NADP+ oxidoreductase (decarboxylating) (rxn00198_c0), EC 1.1.1.42
   NADP + Isocitrate -> CO2 + 2-Oxoglutarate + NADPH  (cytosol)
   Genes: KMAKEL_16150

10. Isocitrate:NADP+ oxidoreductase (decarboxylating) (rxn01387_c0), EC 1.1.1.42
   NADP + Isocitrate <-> H+ + NADPH + Oxalosuccinate  (cytosol)
   Genes: KMAKEL_16150

11. oxalosuccinate carboxy-lyase (2-oxoglutarate-forming) (rxn00199_c0), EC 1.1.1.42
   H+ + Oxalosuccinate -> CO2 + 2-Oxoglutarate  (cytosol)
   Genes: KMAKEL_16150

12. Isocitrate:NADP+ oxidoreductase (rxn15278_c0), EC 1.1.1.42
   NADP + D-threo-Isocitric acid <-> H+ + NADPH + Oxalosuccinate  (cytosol)
   Genes: KMAKEL_16150

13. Isocitrate:NADP+ oxidoreductase (rxn15279_c0), EC 1.1.1.42
   NADP + D-erythro-Isocitric acid <-> H+ + NADPH + Oxalosuccinate  (cytosol)
   Genes: KMAKEL_16150

14. isocitrate hydro-lyase (cis-aconitate-forming) (rxn01388_c0), EC 4.2.1.3, 4.2.1.4
   Isocitrate <-> H2O + cis-Aconitate  (cytosol)
   Genes: KMAKEL_08245 or KMAKEL_11535

15. citrate hydro-lyase (cis-aconitate-forming) (rxn00974_c0), EC 4.2.1.3, 4.2.1.4
   Citrate <-> H2O + cis-Aconitate  (cytosol)
   Genes: KMAKEL_08245 or KMAKEL_11535

16. isocitrate hydro-lyase (cis-aconitate-forming) (rxn15280_c0), EC 4.2.1.3, 4.2.1.4
   D-threo-Isocitric acid <-> H2O + cis-Aconitate  (cytosol)
   Genes: KMAKEL_08245 or KMAKEL_11535

17. isocitrate hydro-lyase (cis-aconitate-forming) (rxn15281_c0), EC 4.2.1.3, 4.2.1.4
   D-erythro-Isocitric acid <-> H2O + cis-Aconitate  (cytosol)
   Genes: KMAKEL_08245 or KMAKEL_11535

18. citrate hydroxymutase (rxn15171_c0), EC 4.2.1.3, 4.2.1.4
   Citrate <-> D-threo-Isocitric acid  (cytosol)
   Genes: KMAKEL_08245 or KMAKEL_11535

19. Isocitrate:NADP+ oxidoreductase (decarboxylating) (rxn15022_c0), EC 1.1.1.42
   NADP + D-threo-Isocitric acid -> CO2 + 2-Oxoglutarate + NADPH  (cytosol)
   Genes: KMAKEL_16150

20. citrate hydroxymutase (rxn15172_c0), EC 4.2.1.3, 4.2.1.4
   Citrate <-> D-erythro-Isocitric acid  (cytosol)
   Genes: KMAKEL_08245 or KMAKEL_11535

21. Isocitrate:NADP+ oxidoreductase (decarboxylating) (rxn15023_c0), EC 1.1.1.42
   NADP + D-erythro-Isocitric acid -> CO2 + 2-Oxoglutarate + NADPH  (cytosol)
   Genes: KMAKEL_16150